AGORA2 Salmonella enterica subsp enterica serovar Infantis str SARB27: Vitamin B2 metabolism
Organism: Salmonella enterica subsp enterica serovar Infantis str SARB27
15 reactions and 18 genes.

- D-ribulose 5-phosphate(2-) => 3,4-dihydroxy-2-butanone 4-phosphate + Formate + H+ in the cytosol. 3,4-Dihydroxy-2-butanone-4-phosphate synthase (EC 4.1.99.12), encoded by 596155.6.3275_6.peg.
- 4-(1-D-Ribitylamino)-5-aminouracil + 3,4-dihydroxy-2-butanone 4-phosphate => 6,7-Dimethyl-8-(1-D-ribityl)lumazine + 2 H2O + phosphate in the cytosol. riboflavin synthase (EC 2.5.1.9), encoded by 596155.6.425_8.peg.
- 2 6,7-Dimethyl-8-(1-D-ribityl)lumazine => 4-(1-D-Ribitylamino)-5-aminouracil + Riboflavin in the cytosol. riboflavin synthase (EC 2.5.1.9), encoded by 596155.6.1735_10.peg.
- CTP + Riboflavin <=> CDP + FMN + H+ in the cytosol. CTP:riboflavin 5-phosphotransferase, encoded by WP_000706455.1.
- FMN + H2O => phosphate + Riboflavin in the cytosol. Acid Phosphatase (FMN) (EC 3.1.3.2), encoded by WP_000985570.1 or WP_000217907.1.
- ATP + Riboflavin => ADP + FMN + H+ in the cytosol. Riboflavin Kinase (EC 2.7.1.26), encoded by 596155.6.44_19_17.peg.
- ATP + FMN + H+ => FAD + Diphosphate in the cytosol. FMN Adenylyltransferase (EC 2.7.7.2), encoded by 596155.6.44_19_17.peg.
- 2,5-Diamino-6-(ribosylamino)-4-(3H)-pyrimidinone 5-phosphate + H2O + H+ => 5-Amino-6-(5-phosphoribosylamino)uracil + Ammonium in the cytosol. diaminohydroxyphosphoribosylaminopryrimidine deaminase (25drapp) (EC 3.5.4.26), encoded by 596155.6.424_2_5.peg.
- 5-Amino-6-(5-phosphoribosylamino)uracil + H+ + NADPH => 5-Amino-6-(5-phosphoribitylamino)uracil + NADP+ in the cytosol. 5-amino-6-(5-phosphoribosylamino)uracil reductase (EC 1.1.1.193), encoded by 596155.6.424_2_5.peg.
- 5-Amino-6-(5-phosphoribitylamino)uracil + H2O => 4-(1-D-Ribitylamino)-5-aminouracil + phosphate in the cytosol. pyrimidine phosphatase (EC 3.1.3.-), no gene assigned.
- 4 Fe2+ + 4 H+ + O2 => 4 Fe3+ + 2 H2O in the cytosol. Ferroxidase (EC 1.16.3.1), encoded by SEENIN0B_RS10900.
- GTP + 3 H2O => 2,5-Diamino-6-hydroxy-4-(5-phosphoribosylamino)-pyrimidine + Formate + 2 H+ + Diphosphate in the cytosol. GTP cyclohydrolase II (EC 3.5.4.25), encoded by 596155.6.1416.peg.
- 2,5-Diamino-6-hydroxy-4-(5-phosphoribosylamino)-pyrimidine + H2O + H+ => 5-Amino-6-(5-phosphoribosylamino)uracil + Ammonium in the cytosol. diaminohydroxyphosphoribosylaminopyrimidine deaminase (EC 3.5.4.26), encoded by SEENIN0B_RS08820 and SEENIN0B_RS08820.
- ATP + GTP => AMP + Guanosine 3-diphosphate 5-triphosphate + H+ in the cytosol. GTP diphosphokinase (EC 2.7.6.5), encoded by SEENIN0B_RS20325 or SEENIN0B_RS24440.
- H2O + NMN => phosphate + N-Ribosylnicotinamide in the cytosol. 5-Nucleotidase (dTMP) (EC 3.1.3.35, 3.1.3.5, 3.1.3.89), encoded by (SEENIN0B_RS26165 or SEENIN0B_RS09190 or SEENIN0B_RS07055 or WP_000865254.1) or SEENIN0B_RS26885.